ethylene biosynthesis V (engineered) in Megasphaera elsdenii
Subsystem of Generated by homology with MetaCyc database (JunGeng/Microbiota-D3), a genome-scale metabolic model of Megasphaera elsdenii. It holds 3 reactions and 5 genes.

1. citrate synthase, EC 2.3.3.16, 2.3.3.1
   acetyl-CoA + oxaloacetate + H2O -> citrate + CoA + H+  (system)
   Genes: WP_014015458.1

2. 2,3-bisphosphoglycerate-independent phosphoglycerate mutase;2,3-bisphosphoglycerate-dependent phosphoglycerate mutase;cofactor-independent phosphoglycerate mutase, EC 5.4.2.12
   2-phospho-D-glycerate <-> 3-phospho-D-glycerate  (system)
   Genes: WP_022498228.1 or WP_054336210.1 or WP_054336272.1

3. enolase;phosphoglycerate enolase;phosphopyruvate hydratase, EC 4.2.1.11
   2-phospho-D-glycerate <-> phosphoenolpyruvate + H2O  (system)
   Genes: WP_054336014.1